A KEGG organism pathway
Organism: Bacillus subtilis XF-1 (Prokaryotes > Bacteria > Bacilli > Bacillus)
Derived from the reference map by orthology, which does not show that the pathway is active here.

## Reaction sequence 1
Step 1: Pyruvate => (S)-2-Acetolactate. (S)-2-Acetolactate + CO2 <=> 2 Pyruvate (R00226, EC 2.2.1.6). Catalysed by acetolactate synthase I/II/III large subunit: ilvB (C663_2674), alsS (C663_3496); acetolactate synthase I/III small subunit: ilvH (C663_2673).
Step 2: (S)-2-Acetolactate <=> 3-Hydroxy-3-methyl-2-oxobutanoic acid (R05071, EC 1.1.1.86). Catalysed by ketol-acid reductoisomerase: ilvC (C663_2672).
Step 3: 3-Hydroxy-3-methyl-2-oxobutanoic acid => (R)-2,3-Dihydroxy-3-methylbutanoate. (R)-2,3-Dihydroxy-3-methylbutanoate + NADP+ <=> 3-Hydroxy-3-methyl-2-oxobutanoic acid + NADPH + H+ (R04440, EC 1.1.1.86). Catalysed by ketol-acid reductoisomerase: ilvC.
* Alternative to steps 2-3: (S)-2-Acetolactate => (R)-2,3-Dihydroxy-3-methylbutanoate. (R)-2,3-Dihydroxy-3-methylbutanoate + NADP+ <=> (S)-2-Acetolactate + NADPH + H+ (R04439, EC 1.1.1.86). Catalysed by ketol-acid reductoisomerase: ilvC.
Step 4: (R)-2,3-Dihydroxy-3-methylbutanoate => 3-Methyl-2-oxobutanoic acid. (R)-2,3-Dihydroxy-3-methylbutanoate <=> 3-Methyl-2-oxobutanoic acid + H2O (R04441, EC 4.2.1.9). Catalysed by dihydroxy-acid dehydratase: ilvD (C663_2059).
Step 5: 3-Methyl-2-oxobutanoic acid <=> L-Valine. L-Valine + 2-Oxoglutarate <=> 3-Methyl-2-oxobutanoic acid + L-Glutamate (R01214, EC 2.6.1.42). Catalysed by branched-chain amino acid aminotransferase: ilvE (C663_0227), ywaA (C663_3768).
Step 6: New starting compound: 2-Oxobutanoate => (S)-2-Aceto-2-hydroxybutanoate. Pyruvate + 2-Oxobutanoate <=> (S)-2-Aceto-2-hydroxybutanoate + CO2 (R08648, EC 2.2.1.6). Catalysed by acetolactate synthase I/II/III large subunit: ilvB, alsS; acetolactate synthase I/III small subunit: ilvH.
Step 7: (S)-2-Aceto-2-hydroxybutanoate <=> (R)-3-Hydroxy-3-methyl-2-oxopentanoate (R05069, EC 1.1.1.86). Catalysed by ketol-acid reductoisomerase: ilvC.
Step 8: (R)-3-Hydroxy-3-methyl-2-oxopentanoate => (R)-2,3-Dihydroxy-3-methylpentanoate. (R)-2,3-Dihydroxy-3-methylpentanoate + NADP+ <=> (R)-3-Hydroxy-3-methyl-2-oxopentanoate + NADPH + H+ (R05068, EC 1.1.1.86). Catalysed by ketol-acid reductoisomerase: ilvC.
Step 9: (R)-2,3-Dihydroxy-3-methylpentanoate => (S)-3-Methyl-2-oxopentanoic acid. (R)-2,3-Dihydroxy-3-methylpentanoate <=> (S)-3-Methyl-2-oxopentanoic acid + H2O (R05070, EC 4.2.1.9). Catalysed by dihydroxy-acid dehydratase: ilvD.
Step 10: (S)-3-Methyl-2-oxopentanoic acid <=> L-Isoleucine. L-Isoleucine + 2-Oxoglutarate <=> (S)-3-Methyl-2-oxopentanoic acid + L-Glutamate (R02199, EC 2.6.1.42). Catalysed by branched-chain amino acid aminotransferase: ilvE, ywaA.

## Reaction sequence 2
Step 1: L-Aspartate => 4-Phospho-L-aspartate. ATP + L-Aspartate <=> ADP + 4-Phospho-L-aspartate (R00480, EC 2.7.2.4). Catalysed by aspartate kinase: yclM (C663_0372), dapG (C663_1721), lysC (C663_2691).
Step 2: 4-Phospho-L-aspartate => L-Aspartate 4-semialdehyde. L-Aspartate 4-semialdehyde + Orthophosphate + NADP+ <=> 4-Phospho-L-aspartate + NADPH + H+ (R02291, EC 1.2.1.11). Catalysed by aspartate-semialdehyde dehydrogenase: asd (C663_1720).
Step 3: L-Aspartate 4-semialdehyde => (2S,4S)-4-Hydroxy-2,3,4,5-tetrahydrodipicolinate. L-Aspartate 4-semialdehyde + Pyruvate <=> (2S,4S)-4-Hydroxy-2,3,4,5-tetrahydrodipicolinate + H2O (R10147, EC 4.3.3.7). Catalysed by 4-hydroxy-tetrahydrodipicolinate synthase: dapA (C663_1722).
Step 4: (2S,4S)-4-Hydroxy-2,3,4,5-tetrahydrodipicolinate => 2,3,4,5-Tetrahydrodipicolinate. 2,3,4,5-Tetrahydrodipicolinate + NAD+ + H2O <=> (2S,4S)-4-Hydroxy-2,3,4,5-tetrahydrodipicolinate + NADH + H+ (R04198, EC 1.17.1.8). Catalysed by 4-hydroxy-tetrahydrodipicolinate reductase: dapB (C663_2122). Alternatively: 2,3,4,5-Tetrahydrodipicolinate + NADP+ + H2O <=> (2S,4S)-4-Hydroxy-2,3,4,5-tetrahydrodipicolinate + NADPH + H+ (R04199, EC 1.17.1.8). Catalysed by 4-hydroxy-tetrahydrodipicolinate reductase: dapB.
Step 5: 2,3,4,5-Tetrahydrodipicolinate => N-Acetyl-L-2-amino-6-oxopimelate. 2,3,4,5-Tetrahydrodipicolinate + Acetyl-CoA + H2O <=> N-Acetyl-L-2-amino-6-oxopimelate + CoA (R04364, EC 2.3.1.89). Catalysed by tetrahydrodipicolinate N-acetyltransferase: C663_1460.
Step 6: N-Acetyl-L-2-amino-6-oxopimelate => N6-Acetyl-LL-2,6-diaminoheptanedioate. N6-Acetyl-LL-2,6-diaminoheptanedioate + 2-Oxoglutarate <=> N-Acetyl-L-2-amino-6-oxopimelate + L-Glutamate (R04467, EC 2.6.1.-). Catalysed by aminotransferase: patA (C663_1443).
Step 7: N6-Acetyl-LL-2,6-diaminoheptanedioate => LL-2,6-Diaminoheptanedioate. N6-Acetyl-LL-2,6-diaminoheptanedioate + H2O <=> Acetate + LL-2,6-Diaminoheptanedioate (R02733, EC 3.5.1.47). Catalysed by N-acetyldiaminopimelate deacetylase: dapL (C663_1461).
Step 8: LL-2,6-Diaminoheptanedioate <=> meso-2,6-Diaminoheptanedioate (R02735, EC 5.1.1.7). Catalysed by diaminopimelate epimerase: dapF (C663_3075).
Step 9: meso-2,6-Diaminoheptanedioate => L-Lysine. meso-2,6-Diaminoheptanedioate <=> L-Lysine + CO2 (R00451, EC 4.1.1.20). Catalysed by diaminopimelate decarboxylase: lysA (C663_2213).

## Reaction sequence 3 (genes listed for only part of it)
Step 1: L-Aspartate => 4-Phospho-L-aspartate. Reaction R00480 (yclM, dapG, lysC), as in step 1 of reaction sequence 2.
Step 2: 4-Phospho-L-aspartate => L-Aspartate 4-semialdehyde. Reaction R02291 (asd), as in step 2 of reaction sequence 2.
Step 3: L-Aspartate 4-semialdehyde => L-Homoserine. L-Homoserine + NAD+ <=> L-Aspartate 4-semialdehyde + NADH + H+ (R01773, EC 1.1.1.3). Catalysed by homoserine dehydrogenase: hom (C663_3084). Alternatively: L-Homoserine + NADP+ <=> L-Aspartate 4-semialdehyde + NADPH + H+ (R01775, EC 1.1.1.3). Catalysed by homoserine dehydrogenase: hom.
Step 4: L-Homoserine => O-Succinyl-L-homoserine. Succinyl-CoA + L-Homoserine <=> CoA + O-Succinyl-L-homoserine (R01777, EC 2.3.1.46). Catalysed by homoserine O-succinyltransferase/O-acetyltransferase: metA (C663_2063).
Step 5: O-Succinyl-L-homoserine => L-Cystathionine. O-Succinyl-L-homoserine + L-Cysteine <=> L-Cystathionine + Succinate (R03260, EC 2.5.1.48). Catalysed by cystathionine gamma-synthase: metB (C663_1216).
Step 6: From the product of step 3: L-Homoserine => O-Phospho-L-homoserine. ATP + L-Homoserine <=> ADP + O-Phospho-L-homoserine (R01771, EC 2.7.1.39). Catalysed by homoserine kinase: thrB (C663_3082).
Step 7: O-Phospho-L-homoserine => L-Cystathionine. Reaction R13363. No gene is listed for this step.
Step 8: L-Cystathionine => L-Homocysteine. L-Cystathionine + H2O <=> L-Homocysteine + Ammonia + Pyruvate (R01286, EC 4.4.1.13). Catalysed by cysteine-S-conjugate beta-lyase: patB (C663_3004).
Step 9: L-Homocysteine => L-Methionine. 5-Methyltetrahydrofolate + L-Homocysteine <=> Tetrahydrofolate + L-Methionine (R00946, EC 2.1.1.13). Catalysed by methionine synthase / methylenetetrahydrofolate reductase (NADH): yitJ (C663_1125). Alternatively: 5-Methyltetrahydropteroyltri-L-glutamate + L-Homocysteine <=> Tetrahydropteroyltri-L-glutamate + L-Methionine (R04405, EC 2.1.1.14). Catalysed by 5-methyltetrahydropteroyltriglutamate--homocysteine methyltransferase: metE (C663_1357).

## Reaction sequence 4
Step 1: Phosphoenolpyruvate + D-Erythrose 4-phosphate => 2-Dehydro-3-deoxy-D-arabino-heptonate 7-phosphate. Phosphoenolpyruvate + D-Erythrose 4-phosphate + H2O <=> 2-Dehydro-3-deoxy-D-arabino-heptonate 7-phosphate + Orthophosphate (R01826, EC 2.5.1.54). Catalysed by 3-deoxy-7-phosphoheptulonate synthase / chorismate mutase: aroA (C663_2823).
Step 2: 2-Dehydro-3-deoxy-D-arabino-heptonate 7-phosphate => 3-Dehydroquinate. 2-Dehydro-3-deoxy-D-arabino-heptonate 7-phosphate <=> 3-Dehydroquinate + Orthophosphate (R03083, EC 4.2.3.4). Catalysed by 3-dehydroquinate synthase: aroB (C663_2143).
Step 3: 3-Dehydroquinate => 3-Dehydroshikimate. 3-Dehydroquinate <=> 3-Dehydroshikimate + H2O (R03084, EC 4.2.1.10). Catalysed by 3-dehydroquinate dehydratase I: aroC (C663_2185); 3-dehydroquinate dehydratase II: aroQ (C663_2330).
Step 4: 3-Dehydroshikimate => Shikimate. Shikimate + NADP+ <=> 3-Dehydroshikimate + NADPH + H+ (R02413, EC 1.1.1.25). Catalysed by shikimate dehydrogenase: aroD (C663_2450).
Step 5: Shikimate => Shikimate 3-phosphate. ATP + Shikimate <=> ADP + Shikimate 3-phosphate (R02412, EC 2.7.1.71). Catalysed by shikimate kinase: aroK (C663_0305).
Step 6: Shikimate 3-phosphate => 5-O-(1-Carboxyvinyl)-3-phosphoshikimate. Phosphoenolpyruvate + Shikimate 3-phosphate <=> Orthophosphate + 5-O-(1-Carboxyvinyl)-3-phosphoshikimate (R03460, EC 2.5.1.19). Catalysed by 3-phosphoshikimate 1-carboxyvinyltransferase: aroE (C663_2133).
Step 7: 5-O-(1-Carboxyvinyl)-3-phosphoshikimate => Chorismate. 5-O-(1-Carboxyvinyl)-3-phosphoshikimate <=> Chorismate + Orthophosphate (R01714, EC 4.2.3.5). Catalysed by chorismate synthase: aroF (C663_2144).

## Reaction sequence 5
Step 1: Glycerone phosphate <=> D-Glyceraldehyde 3-phosphate. D-Glyceraldehyde 3-phosphate <=> Glycerone phosphate (R01015, EC 5.3.1.1). Catalysed by triosephosphate isomerase (TIM): tpiA (C663_3272).
Step 2: D-Glyceraldehyde 3-phosphate <=> 3-Phospho-D-glyceroyl phosphate. D-Glyceraldehyde 3-phosphate + Orthophosphate + NAD+ <=> 3-Phospho-D-glyceroyl phosphate + NADH + H+ (R01061, EC 1.2.1.12, 1.2.1.59). Catalysed by glyceraldehyde 3-phosphate dehydrogenase (phosphorylating): gapA (C663_3274); glyceraldehyde-3-phosphate dehydrogenase (NAD(P)+) (phosphorylating): gapB (C663_2747). Alternatively: D-Glyceraldehyde 3-phosphate + Orthophosphate + NADP+ <=> 3-Phospho-D-glyceroyl phosphate + NADPH + H+ (R01063, EC 1.2.1.59). Catalysed by glyceraldehyde-3-phosphate dehydrogenase (NAD(P)+) (phosphorylating): gapB.
Step 3: 3-Phospho-D-glyceroyl phosphate <=> 3-Phospho-D-glycerate. ATP + 3-Phospho-D-glycerate <=> ADP + 3-Phospho-D-glyceroyl phosphate (R01512, EC 2.7.2.3). Catalysed by phosphoglycerate kinase: pgk (C663_3273).
Step 4: 3-Phospho-D-glycerate <=> 2-Phospho-D-glycerate. 2-Phospho-D-glycerate <=> 3-Phospho-D-glycerate (R01518, EC 5.4.2.12). Catalysed by 2,3-bisphosphoglycerate-independent phosphoglycerate mutase: gpmI (C663_3271).
Step 5: 2-Phospho-D-glycerate <=> Phosphoenolpyruvate. 2-Phospho-D-glycerate <=> Phosphoenolpyruvate + H2O (R00658, EC 4.2.1.11). Catalysed by enolase 1/2/3: eno (C663_3270).
Step 6: Phosphoenolpyruvate => Pyruvate. ATP + Pyruvate <=> ADP + Phosphoenolpyruvate (R00200, EC 2.7.1.40). Catalysed by pyruvate kinase: pyk (C663_2763).

## Reaction sequence 6
Step 1: D-Fructose 6-phosphate + D-Glyceraldehyde 3-phosphate <=> D-Erythrose 4-phosphate + D-Xylulose 5-phosphate (R01067, EC 2.2.1.1). Catalysed by transketolase: tkt (C663_1842).
Step 2: D-Erythrose 4-phosphate + D-Fructose 6-phosphate <=> Sedoheptulose 7-phosphate + D-Glyceraldehyde 3-phosphate. Sedoheptulose 7-phosphate + D-Glyceraldehyde 3-phosphate <=> D-Erythrose 4-phosphate + D-Fructose 6-phosphate (R08575, EC 2.2.1.2). Catalysed by transaldolase: tal (C663_3611).
Step 3: Sedoheptulose 7-phosphate + D-Glyceraldehyde 3-phosphate <=> D-Ribose 5-phosphate + D-Xylulose 5-phosphate (R01641, EC 2.2.1.1). Catalysed by transketolase: tkt.
Step 4: D-Xylulose 5-phosphate <=> D-Ribulose 5-phosphate. D-Ribulose 5-phosphate <=> D-Xylulose 5-phosphate (R01529, EC 5.1.3.1). Catalysed by ribulose-phosphate 3-epimerase: rpe (C663_1623).
Step 5: D-Ribulose 5-phosphate <=> D-Ribose 5-phosphate. D-Ribose 5-phosphate <=> D-Ribulose 5-phosphate (R01056, EC 5.3.1.6). Catalysed by ribose 5-phosphate isomerase B: ywlF (C663_3591).

## Reaction sequence 7
Step 1: D-Ribulose 5-phosphate + Formaldehyde <=> D-arabino-Hex-3-ulose 6-phosphate (R05338, EC 4.1.2.43). Catalysed by 3-hexulose-6-phosphate synthase: hxlA (C663_0338).
Step 2: D-arabino-Hex-3-ulose 6-phosphate <=> D-Fructose 6-phosphate (R05339, EC 5.3.1.27). Catalysed by 6-phospho-3-hexuloisomerase: hxlB1 (C663_0336), hxlB2 (C663_0337).
Step 3: D-Fructose 6-phosphate <=> D-Fructose 1,6-bisphosphate. ATP + D-Fructose 6-phosphate <=> ADP + D-Fructose 1,6-bisphosphate (R00756, EC 2.7.1.11). Catalysed by 6-phosphofructokinase 1: pfkA (C663_2764).
Step 4: D-Fructose 1,6-bisphosphate <=> D-Glyceraldehyde 3-phosphate. D-Fructose 1,6-bisphosphate <=> Glycerone phosphate + D-Glyceraldehyde 3-phosphate (R01068, EC 4.1.2.13). Catalysed by fructose-bisphosphate aldolase, class II: fbaA (C663_3612).

## Reaction sequence 8
Step 1: 3-Phospho-D-glycerate <=> 3-Phosphonooxypyruvate. 3-Phospho-D-glycerate + NAD+ <=> 3-Phosphonooxypyruvate + NADH + H+ (R01513, EC 1.1.1.95). Catalysed by D-3-phosphoglycerate dehydrogenase / 2-oxoglutarate reductase: yoaD (C663_1919), serA (C663_2184).
Step 2: 3-Phosphonooxypyruvate <=> O-Phospho-L-serine. O-Phospho-L-serine + 2-Oxoglutarate <=> 3-Phosphonooxypyruvate + L-Glutamate (R04173, EC 2.6.1.52). Catalysed by phosphoserine aminotransferase: serC (C663_1026).
Step 3: O-Phospho-L-serine => L-Serine. O-Phospho-L-serine + H2O <=> L-Serine + Orthophosphate (R00582, EC 3.1.3.3). Catalysed by phosphoserine phosphatase: C663_2739.

## Reaction sequence 9
Step 1: Oxaloacetate + Acetyl-CoA => Citrate. Citrate + CoA <=> Acetyl-CoA + H2O + Oxaloacetate (R00351, EC 2.3.3.1, 2.3.3.5). Catalysed by citrate synthase: citA (C663_0967), mmgD (C663_2295); 2-methylcitrate synthase: citZ (C663_2759).
Step 2: Citrate => Isocitrate. Citrate <=> cis-Aconitate + H2O (R01325, EC 4.2.1.3). Catalysed by aconitate hydratase A / 2-methylisocitrate dehydratase: citB (C663_1853). Then: Isocitrate <=> cis-Aconitate + H2O (R01900, EC 4.2.1.3). Catalysed by aconitate hydratase A / 2-methylisocitrate dehydratase: citB. Alternatively: Citrate <=> Isocitrate (R01324, EC 4.2.1.3). Catalysed by aconitate hydratase A / 2-methylisocitrate dehydratase: citB.
Step 3: Isocitrate => 2-Oxoglutarate. Isocitrate + NADP+ <=> Oxalosuccinate + NADPH + H+ (R01899, EC 1.1.1.42). Catalysed by isocitrate dehydrogenase: icd (C663_2758). Then: Oxalosuccinate <=> 2-Oxoglutarate + CO2 (R00268, EC 1.1.1.42). Catalysed by isocitrate dehydrogenase: icd. Alternatively: Isocitrate + NADP+ <=> 2-Oxoglutarate + CO2 + NADPH + H+ (R00267, EC 1.1.1.42). Catalysed by isocitrate dehydrogenase: icd.

## Reaction sequence 10
Step 1: L-Glutamate => L-Glutamyl 5-phosphate. ATP + L-Glutamate <=> ADP + L-Glutamyl 5-phosphate (R00239, EC 2.7.2.11). Catalysed by glutamate 5-kinase: proB (C663_1350), proJ (C663_1910).
Step 2: L-Glutamyl 5-phosphate => L-Glutamate 5-semialdehyde. L-Glutamate 5-semialdehyde + Orthophosphate + NADP+ <=> L-Glutamyl 5-phosphate + NADPH + H+ (R03313, EC 1.2.1.41). Catalysed by glutamate-5-semialdehyde dehydrogenase: proA (C663_1351).
Step 3: L-Glutamate 5-semialdehyde => (S)-1-Pyrroline-5-carboxylate. L-Glutamate 5-semialdehyde <=> (S)-1-Pyrroline-5-carboxylate + H2O (R03314). Non-enzymatic.
Step 4: (S)-1-Pyrroline-5-carboxylate => L-Proline. L-Proline + NADP+ <=> (S)-1-Pyrroline-5-carboxylate + NADPH + H+ (R01251, EC 1.5.1.2). Catalysed by pyrroline-5-carboxylate reductase: proG (C663_1329), proH (C663_1911), proI (C663_2260).

## Reaction sequence 11
Step 1: Carbamoyl phosphate + L-Ornithine => L-Citrulline. Carbamoyl phosphate + L-Ornithine <=> Orthophosphate + L-Citrulline (R01398, EC 2.1.3.3). Catalysed by ornithine carbamoyltransferase: argF (C663_1152).
Step 2: L-Citrulline + L-Aspartate => N-(L-Arginino)succinate. ATP + L-Citrulline + L-Aspartate <=> AMP + Diphosphate + N-(L-Arginino)succinate (R01954, EC 6.3.4.5). Catalysed by argininosuccinate synthase: argG (C663_2792).
Step 3: N-(L-Arginino)succinate => L-Arginine + Fumarate. N-(L-Arginino)succinate <=> Fumarate + L-Arginine (R01086, EC 4.3.2.1). Catalysed by argininosuccinate lyase: argH (C663_2791).

## Reaction sequence 12
Step 1: L-Serine => O-Acetyl-L-serine. L-Serine + Acetyl-CoA <=> O-Acetyl-L-serine + CoA (R00586, EC 2.3.1.30). Catalysed by serine O-acetyltransferase: cysE (C663_0095).
Step 2: O-Acetyl-L-serine + Hydrogen sulfide => L-Cysteine. O-Acetyl-L-serine + Hydrogen sulfide <=> L-Cysteine + Acetate (R00897, EC 2.5.1.47). Catalysed by cysteine synthase: cysK (C663_0074), ytkP (C663_2844).

## Reaction sequence 13 (genes listed for only part of it)
Step 1: L-Aspartate => 4-Phospho-L-aspartate. Reaction R00480 (yclM, dapG, lysC), as in step 1 of reaction sequence 2.
Step 2: 4-Phospho-L-aspartate => L-Aspartate 4-semialdehyde. Reaction R02291 (asd), as in step 2 of reaction sequence 2.
Step 3: L-Aspartate 4-semialdehyde => (2S,4S)-4-Hydroxy-2,3,4,5-tetrahydrodipicolinate. Reaction R10147 (dapA), as in step 3 of reaction sequence 2.
Step 4: (2S,4S)-4-Hydroxy-2,3,4,5-tetrahydrodipicolinate => 2,3,4,5-Tetrahydrodipicolinate. Reaction R04198 (dapB), as in step 4 of reaction sequence 2. Alternatively: Reaction R04199 (dapB), as in step 4 of reaction sequence 2.
Step 5: 2,3,4,5-Tetrahydrodipicolinate => N-Succinyl-2-L-amino-6-oxoheptanedioate. Reaction R04365. No gene is listed for this step.
Step 6: N-Succinyl-2-L-amino-6-oxoheptanedioate => N-Succinyl-LL-2,6-diaminoheptanedioate. N-Succinyl-LL-2,6-diaminoheptanedioate + 2-Oxoglutarate <=> N-Succinyl-2-L-amino-6-oxoheptanedioate + L-Glutamate (R04475, EC 2.6.1.17). Catalysed by acetylornithine/N-succinyldiaminopimelate aminotransferase: argD (C663_1149).
Step 7: N-Succinyl-LL-2,6-diaminoheptanedioate => LL-2,6-Diaminoheptanedioate. N-Succinyl-LL-2,6-diaminoheptanedioate + H2O <=> Succinate + LL-2,6-Diaminoheptanedioate (R02734, EC 3.5.1.18). Catalysed by succinyl-diaminopimelate desuccinylase: ytjP (C663_2845).
Step 8: LL-2,6-Diaminoheptanedioate => meso-2,6-Diaminoheptanedioate. Reaction R02735 (dapF), as in step 8 of reaction sequence 2.
Step 9: meso-2,6-Diaminoheptanedioate => L-Lysine. Reaction R00451 (lysA), as in step 9 of reaction sequence 2.

## Reaction sequence 14
Step 1: Chorismate => Anthranilate. Chorismate + Ammonia <=> Anthranilate + Pyruvate + H2O (R00985, EC 4.1.3.27). Catalysed by anthranilate synthase component I: trpE (C663_2141). Alternatively: Chorismate + L-Glutamine <=> Anthranilate + Pyruvate + L-Glutamate (R00986, EC 4.1.3.27). Catalysed by anthranilate synthase component I: trpE.
Step 2: Anthranilate => N-(5-Phospho-D-ribosyl)anthranilate. N-(5-Phospho-D-ribosyl)anthranilate + Diphosphate <=> Anthranilate + 5-Phospho-alpha-D-ribose 1-diphosphate (R01073, EC 2.4.2.18). Catalysed by anthranilate phosphoribosyltransferase: trpD (C663_2140).
Step 3: N-(5-Phospho-D-ribosyl)anthranilate <=> 1-(2-Carboxyphenylamino)-1-deoxy-D-ribulose 5-phosphate (R03509, EC 5.3.1.24). Catalysed by phosphoribosylanthranilate isomerase: trpF (C663_2138).
Step 4: 1-(2-Carboxyphenylamino)-1-deoxy-D-ribulose 5-phosphate => Indoleglycerol phosphate. 1-(2-Carboxyphenylamino)-1-deoxy-D-ribulose 5-phosphate <=> Indoleglycerol phosphate + CO2 + H2O (R03508, EC 4.1.1.48). Catalysed by indole-3-glycerol phosphate synthase: trpC (C663_2139).
Step 5: Indoleglycerol phosphate => L-Tryptophan. L-Serine + Indoleglycerol phosphate <=> L-Tryptophan + D-Glyceraldehyde 3-phosphate + H2O (R02722, EC 4.2.1.20). Catalysed by tryptophan synthase alpha chain: trpA (C663_2136); tryptophan synthase beta chain: trpB (C663_2137).

## Reaction sequence 15 (genes listed for only part of it)
Step 1: L-Glutamate => N-Acetyl-L-glutamate. Acetyl-CoA + L-Glutamate <=> CoA + N-Acetyl-L-glutamate (R00259, EC 2.3.1.1). Catalysed by glutamate N-acetyltransferase / amino-acid N-acetyltransferase: argJ (C663_1147).
Step 2: N-Acetyl-L-glutamate => N-Acetyl-L-glutamate 5-phosphate. Reaction R02649. No gene is listed for this step.
Step 3: N-Acetyl-L-glutamate 5-phosphate => N-Acetyl-L-glutamate 5-semialdehyde. N-Acetyl-L-glutamate 5-semialdehyde + Orthophosphate + NADP+ <=> N-Acetyl-L-glutamate 5-phosphate + NADPH + H+ (R03443, EC 1.2.1.38). Catalysed by N-acetyl-gamma-glutamyl-phosphate reductase: argC (C663_1146).
Step 4: N-Acetyl-L-glutamate 5-semialdehyde => N-Acetylornithine. N-Acetylornithine + 2-Oxoglutarate <=> N-Acetyl-L-glutamate 5-semialdehyde + L-Glutamate (R02283, EC 2.6.1.11). Catalysed by acetylornithine/N-succinyldiaminopimelate aminotransferase: argD.
Step 5: N-Acetylornithine + Carbamoyl phosphate => N-Acetyl-L-citrulline. Reaction R07245. No gene is listed for this step.
Step 6: N-Acetyl-L-citrulline => L-Citrulline. N-Acetyl-L-citrulline + H2O <=> Acetate + L-Citrulline (R09107, EC 3.5.1.16). Catalysed by acetylornithine deacetylase: yodQ (C663_2029).
Step 7: L-Citrulline + L-Aspartate => N-(L-Arginino)succinate. Reaction R01954 (argG), as in step 2 of reaction sequence 11.
Step 8: N-(L-Arginino)succinate => L-Arginine + Fumarate. Reaction R01086 (argH), as in step 3 of reaction sequence 11.

## Reaction sequence 16 (genes listed for only part of it)
Step 1: 5-Phospho-alpha-D-ribose 1-diphosphate => 1-(5-Phospho-D-ribosyl)-ATP. 1-(5-Phospho-D-ribosyl)-ATP + Diphosphate <=> ATP + 5-Phospho-alpha-D-ribose 1-diphosphate (R01071, EC 2.4.2.17). Catalysed by ATP phosphoribosyltransferase: hisG (C663_3381); ATP phosphoribosyltransferase regulatory subunit: hisZ (C663_3382).
Step 2: 1-(5-Phospho-D-ribosyl)-ATP => Phosphoribosyl-AMP. Reaction R04035. No gene is listed for this step.
Step 3: Phosphoribosyl-AMP => 5-(5-Phospho-D-ribosylaminoformimino)-1-(5-phosphoribosyl)-imidazole-4-carboxamide. Reaction R04037. No gene is listed for this step.
Step 4: 5-(5-Phospho-D-ribosylaminoformimino)-1-(5-phosphoribosyl)-imidazole-4-carboxamide <=> N-(5'-Phospho-D-1'-ribulosylformimino)-5-amino-1-(5''-phospho-D-ribosyl)-4-imidazolecarboxamide (R04640, EC 5.3.1.16). Catalysed by phosphoribosylformimino-5-aminoimidazole carboxamide ribotide isomerase: hisA (C663_3377).
Step 5: N-(5'-Phospho-D-1'-ribulosylformimino)-5-amino-1-(5''-phospho-D-ribosyl)-4-imidazolecarboxamide => D-erythro-1-(Imidazol-4-yl)glycerol 3-phosphate. N-(5'-Phospho-D-1'-ribulosylformimino)-5-amino-1-(5''-phospho-D-ribosyl)-4-imidazolecarboxamide + L-Glutamine <=> D-erythro-1-(Imidazol-4-yl)glycerol 3-phosphate + 1-(5'-Phosphoribosyl)-5-amino-4-imidazolecarboxamide + L-Glutamate (R04558, EC 4.3.2.10). Catalysed by imidazole glycerol-phosphate synthase subunit HisF: hisF (C663_3376); imidazole glycerol-phosphate synthase subunit HisH: hisH (C663_3378).
Step 6: D-erythro-1-(Imidazol-4-yl)glycerol 3-phosphate => 3-(Imidazol-4-yl)-2-oxopropyl phosphate. Reaction R03457. No gene is listed for this step.
Step 7: 3-(Imidazol-4-yl)-2-oxopropyl phosphate => L-Histidinol phosphate. L-Histidinol phosphate + 2-Oxoglutarate <=> 3-(Imidazol-4-yl)-2-oxopropyl phosphate + L-Glutamate (R03243, EC 2.6.1.9). Catalysed by histidinol-phosphate aminotransferase: hisC (C663_2135).
Step 8: L-Histidinol phosphate => L-Histidinol. L-Histidinol phosphate + H2O <=> L-Histidinol + Orthophosphate (R03013, EC 3.1.3.15). Catalysed by histidinol-phosphatase (PHP family): hisJ (C663_2808).
Step 9: L-Histidinol => L-Histidinal. L-Histidinol + NAD+ <=> L-Histidinal + NADH + H+ (R03012, EC 1.1.1.23). Catalysed by histidinol dehydrogenase: hisD (C663_3380).
Step 10: L-Histidinal => L-Histidine. L-Histidinal + H2O + NAD+ <=> L-Histidine + NADH + H+ (R01163, EC 1.1.1.23). Catalysed by histidinol dehydrogenase: hisD.

## Reaction sequence 17 (genes listed for only part of it)
Step 1: L-Glutamate => N-Acetyl-L-glutamate. Reaction R00259 (argJ), as in step 1 of reaction sequence 15.
Step 2: N-Acetyl-L-glutamate => N-Acetyl-L-glutamate 5-phosphate. Reaction R02649. No gene is listed for this step.
Step 3: N-Acetyl-L-glutamate 5-phosphate => N-Acetyl-L-glutamate 5-semialdehyde. Reaction R03443 (argC), as in step 3 of reaction sequence 15.
Step 4: N-Acetyl-L-glutamate 5-semialdehyde => N-Acetylornithine. Reaction R02283 (argD), as in step 4 of reaction sequence 15.
Step 5: N-Acetylornithine => L-Ornithine. N-Acetylornithine + H2O <=> Acetate + L-Ornithine (R00669, EC 3.5.1.16). Catalysed by acetylornithine deacetylase: yodQ. Alternatively: N-Acetylornithine + L-Glutamate <=> L-Ornithine + N-Acetyl-L-glutamate (R02282, EC 2.3.1.35). Catalysed by glutamate N-acetyltransferase / amino-acid N-acetyltransferase: argJ.

## Reaction sequence 18 (genes listed for only part of it)
Step 1: L-Methionine => S-Adenosyl-L-methionine. Reaction R00177. No gene is listed for this step.
Step 2: S-Adenosyl-L-methionine <=> S-Adenosyl-L-homocysteine (R10404, EC 2.1.1.-). Catalysed by putative AdoMet-dependent methyltransferase: yrrT (C663_2565).
Step 3: S-Adenosyl-L-homocysteine => S-Ribosyl-L-homocysteine. S-Adenosyl-L-homocysteine + H2O <=> S-Ribosyl-L-homocysteine + Adenine (R00194, EC 3.2.2.9). Catalysed by adenosylhomocysteine nucleosidase: mtnN (C663_2564).
Step 4: S-Ribosyl-L-homocysteine => L-Homocysteine. S-Ribosyl-L-homocysteine <=> (S)-4,5-Dihydroxypentane-2,3-dione + L-Homocysteine (R01291, EC 4.4.1.21). Catalysed by S-ribosylhomocysteine lyase: luxS (C663_2916).
Step 5: L-Homocysteine => L-Cystathionine. O-Acetyl-L-serine + L-Homocysteine <=> L-Cystathionine + Acetate (R10305, EC 2.5.1.134). Catalysed by cystathionine beta-synthase (O-acetyl-L-serine): mccA (C663_2563).
Step 6: L-Cystathionine => L-Cysteine. L-Cystathionine + H2O <=> L-Cysteine + Ammonia + 2-Oxobutanoate (R01001, EC 4.4.1.1). Catalysed by cystathionine gamma-lyase / homocysteine desulfhydrase: mccB (C663_2562).

## Reaction sequence 19
Step 1: Chorismate <=> Prephenate (R01715, EC 5.4.99.5). Catalysed by chorismate mutase: aroH (C663_2142); chorismate mutase: C663_2632; 3-deoxy-7-phosphoheptulonate synthase / chorismate mutase: aroA.
Step 2: Prephenate => Phenylpyruvate. Prephenate <=> Phenylpyruvate + H2O + CO2 (R01373, EC 4.2.1.51). Catalysed by prephenate dehydratase: pheA (C663_2631).
Step 3: Phenylpyruvate => L-Phenylalanine. L-Phenylalanine + 2-Oxoglutarate <=> Phenylpyruvate + L-Glutamate (R00694, EC 2.6.1.1, 2.6.1.9). Catalysed by aspartate aminotransferase: aspB (C663_2110); histidinol-phosphate aminotransferase: hisC; aspartate aminotransferase: yhdR (C663_0981).

## Reaction sequence 20
Step 1: Chorismate => Prephenate. Reaction R01715 (aroH, C663_2632, aroA), as in step 1 of reaction sequence 19.
Step 2: Prephenate => 3-(4-Hydroxyphenyl)pyruvate. Prephenate + NAD+ <=> 3-(4-Hydroxyphenyl)pyruvate + CO2 + NADH + H+ (R01728, EC 1.3.1.12). Catalysed by prephenate dehydrogenase: tyrA (C663_2134).
Step 3: 3-(4-Hydroxyphenyl)pyruvate => L-Tyrosine. L-Tyrosine + 2-Oxoglutarate <=> 3-(4-Hydroxyphenyl)pyruvate + L-Glutamate (R00734, EC 2.6.1.1, 2.6.1.9). Catalysed by aspartate aminotransferase: aspB; histidinol-phosphate aminotransferase: hisC; aspartate aminotransferase: yhdR.

## Reaction sequence 21 (genes listed for only part of it)
Step 1: Pyruvate => (R)-2-Methylmalate. Reaction R07399. No gene is listed for this step.
Step 2: (R)-2-Methylmalate => 2-Methylmaleate. (R)-2-Methylmalate <=> 2-Methylmaleate + H2O (R03896, EC 4.2.1.35). Catalysed by 3-isopropylmalate/(R)-2-methylmalate dehydratase large subunit: leuC (C663_2669); 3-isopropylmalate/(R)-2-methylmalate dehydratase small subunit: leuD (C663_2668).
Step 3: 2-Methylmaleate => D-erythro-3-Methylmalate. 2-Methylmaleate + H2O <=> D-erythro-3-Methylmalate (R03898, EC 4.2.1.35). Catalysed by 3-isopropylmalate/(R)-2-methylmalate dehydratase large subunit: leuC; 3-isopropylmalate/(R)-2-methylmalate dehydratase small subunit: leuD.
Step 4: D-erythro-3-Methylmalate => 2-Oxobutanoate. 2-Oxobutanoate + CO2 + NADH + H+ <=> D-erythro-3-Methylmalate + NAD+ (R00994, EC 1.1.1.85). Catalysed by 3-isopropylmalate dehydrogenase: leuB (C663_2670).

## Further reactions
* L-Threonine => 2-Oxobutanoate. L-Threonine <=> 2-Oxobutanoate + Ammonia (R00996, EC 4.3.1.19). Catalysed by threonine dehydratase: ilvA (C663_2050).
* L-Arginine => L-Ornithine + Urea. L-Arginine + H2O <=> L-Ornithine + Urea (R00551, EC 3.5.3.1). Catalysed by arginase: rocF (C663_3949).
* O-Phospho-L-homoserine => L-Threonine. O-Phospho-L-homoserine + H2O <=> L-Threonine + Orthophosphate (R01466, EC 4.2.3.1). Catalysed by threonine synthase: thrC (C663_3083).
* L-Arogenate => L-Phenylalanine. L-Arogenate <=> L-Phenylalanine + H2O + CO2 (R00691, EC 4.2.1.51). Catalysed by prephenate dehydratase: pheA.
* D-Ribose 5-phosphate => 5-Phospho-alpha-D-ribose 1-diphosphate. ATP + D-Ribose 5-phosphate <=> AMP + 5-Phospho-alpha-D-ribose 1-diphosphate (R01049, EC 2.7.6.1). Catalysed by ribose-phosphate pyrophosphokinase: prs (C663_0052).
* Pyruvate => Oxaloacetate. ATP + Pyruvate + HCO3- <=> ADP + Orthophosphate + Oxaloacetate (R00344, EC 6.4.1.1). Catalysed by pyruvate carboxylase: pyc (C663_1530).
* 3-Methyl-2-oxobutanoic acid => alpha-Isopropylmalate. alpha-Isopropylmalate + CoA <=> Acetyl-CoA + 3-Methyl-2-oxobutanoic acid + H2O (R01213, EC 2.3.3.13). Catalysed by 2-isopropylmalate synthase: leuA (C663_2671).
* alpha-Isopropylmalate => (2R,3S)-3-Isopropylmalate. (2R,3S)-3-Isopropylmalate <=> alpha-Isopropylmalate (R10170, EC 4.2.1.33). Catalysed by 3-isopropylmalate/(R)-2-methylmalate dehydratase large subunit: leuC; 3-isopropylmalate/(R)-2-methylmalate dehydratase small subunit: leuD.
* (2R,3S)-3-Isopropylmalate => 4-Methyl-2-oxopentanoate. (2R,3S)-3-Isopropylmalate + NAD+ <=> 4-Methyl-2-oxopentanoate + CO2 + NADH + H+ (R10052, EC 1.1.1.85). Catalysed by 3-isopropylmalate dehydrogenase: leuB.
* L-Aspartate <=> Oxaloacetate. L-Aspartate + 2-Oxoglutarate <=> Oxaloacetate + L-Glutamate (R00355, EC 2.6.1.1). Catalysed by aspartate aminotransferase: aspB; aspartate aminotransferase: yhdR.
* L-Aspartate => L-Asparagine. ATP + L-Aspartate + L-Glutamine + H2O <=> AMP + Diphosphate + L-Asparagine + L-Glutamate (R00578, EC 6.3.5.4). Catalysed by asparagine synthase (glutamine-hydrolysing): asnO (C663_1103).
* L-Glutamate => L-Glutamine. ATP + L-Glutamate + Ammonia <=> ADP + Orthophosphate + L-Glutamine (R00253, EC 6.3.1.2). Catalysed by glutamine synthetase: glnA (C663_1795).
* L-Glutamine => L-Glutamate. 2 L-Glutamate + NADP+ <=> L-Glutamine + 2-Oxoglutarate + NADPH + H+ (R00114, EC 1.4.1.13). Catalysed by glutamate synthase (NADPH) large chain: gltA1 (C663_1907); glutamate synthase (NADPH) small chain: gltB (C663_1906).
* Glycine <=> L-Serine. 5,10-Methylenetetrahydrofolate + Glycine + H2O <=> Tetrahydrofolate + L-Serine (R00945, EC 2.1.2.1). Catalysed by glycine hydroxymethyltransferase: glyA (C663_3589).
* L-Serine => Pyruvate. L-Serine <=> Pyruvate + Ammonia (R00220, EC 4.3.1.17, 4.3.1.19). Catalysed by L-serine dehydratase: sdaAB (C663_1629), sdaAA (C663_1630); threonine dehydratase: ilvA.
* (S)-1-Pyrroline-5-carboxylate => L-Proline. L-Proline + NAD+ <=> (S)-1-Pyrroline-5-carboxylate + NADH + H+ (R01248, EC 1.5.1.2). Catalysed by pyrroline-5-carboxylate reductase: proG, proH, proI.
* O-Phospho-L-serine => L-Cysteine. O-Phospho-L-serine + Hydrogen sulfide <=> L-Cysteine + Orthophosphate (R07274, EC 2.5.1.47). Catalysed by cysteine synthase: cysK, ytkP.
* L-Histidinol => L-Histidine. L-Histidinol + 2 NAD+ + H2O <=> L-Histidine + 2 NADH + 2 H+ (R01158, EC 1.1.1.23). Catalysed by histidinol dehydrogenase: hisD.
* L-Leucine <=> 4-Methyl-2-oxopentanoate. L-Leucine + 2-Oxoglutarate <=> 4-Methyl-2-oxopentanoate + L-Glutamate (R01090, EC 2.6.1.42). Catalysed by branched-chain amino acid aminotransferase: ilvE, ywaA.

This pathway is Biosynthesis of amino acids - Bacillus subtilis XF-1.
KEGG pathway bsx01230
Class: Pathway map

This map presents a modular architecture of the biosynthesis pathways of twenty amino acids, which may be viewed as consisting of the core part and its extensions. The core part is the KEGG module for conversion of three-carbon compounds from glyceraldehyde-3P to pyruvate, together with the pathways around serine and glycine. This KEGG module is the most conserved one in the KEGG MODULE database and is found in almost all the completely sequenced genomes. The extensions are the pathways containing the reaction modules RM001, RM033, RM032, and RM002 for biosynthesis of branched-chain amino acids (left) and basic amino acids (bottom), and the pathways for biosynthesis of histidine and aromatic amino acids (top right). It is interesting to note that the so-called essential amino acids that cannot be synthesized in human and other organisms generally appear in these extensions. Furthermore, the bottom extension of basic amino acids appears to be most divergent containing multiple pathways for lysine biosynthesis and multiple gene sets for arginine biosynthesis.

## Modules complete in this genome
* Valine/isoleucine biosynthesis, pyruvate => valine / 2-oxobutanoate => isoleucine (M00019)
* Serine biosynthesis, glycerate-3P => serine (M00020)
* Cysteine biosynthesis, serine => cysteine (M00021)
* Shikimate pathway, phosphoenolpyruvate + erythrose-4P => chorismate (M00022)
* Formaldehyde assimilation, ribulose monophosphate pathway (M00345)
* Citrate cycle, first carbon oxidation, oxaloacetate => 2-oxoglutarate (M00010)
* Glycolysis, core module involving three-carbon compounds (M00002)
* PRPP biosynthesis, ribose-5P => PRPP (M00005)
* Lysine biosynthesis, acetyl-DAP pathway, aspartate => lysine (M00525)
* Pentose phosphate pathway, non-oxidative phase, fructose-6P => ribose-5P (M00007)
* Proline biosynthesis, glutamate => proline (M00015)
* Methionine biosynthesis, aspartate => homoserine => methionine (M00017)
* Threonine biosynthesis, aspartate => homoserine => threonine (M00018)
* Isoleucine biosynthesis, threonine => 2-oxobutanoate => isoleucine (M00570)
* Leucine biosynthesis, 2-oxoisovalerate => 2-oxoisocaproate (M00432)
* Arginine biosynthesis, ornithine => arginine (M00844)
